One subsystem of AGORA2 Clostridioides difficile 002 P50 2011, a genome-scale metabolic model of Clostridioides difficile 002 P50 2011, version 2.01: 58 reactions and 45 genes.

reaction | equation | compartment | EC | gene rule | PMID
2,3-Cyclic UMP 3-nucleotidohydrolase | 2,3-cyclic UMP(1-) + Water → 3-UMP(2-) + proton | cytosol | 3.1.4.16 | HMPREF1122_RS17655 or HMPREF1122_RS03995 | -
2,3-Cyclic CMP 3-nucleotidohydrolase | 2,3-Cyclic CMP + Water → 3-cmp + proton | cytosol | 3.1.4.16 | HMPREF1122_RS17655 or HMPREF1122_RS03995 | -
2,3-Cyclic AMP 3-nucleotidohydrolase | 2,3-Cyclic AMP + Water → 3-AMP(2-) + proton | cytosol | 3.1.4.16 | HMPREF1122_RS17655 or HMPREF1122_RS03995 | -
2,3-Cyclic GMP 3-nucleotidohydrolase | 2,3-Cyclic GMP + Water → 3-GMP + proton | cytosol | 3.1.4.16 | HMPREF1122_RS03995 or HMPREF1122_RS17655 | -
Adenylate Kinase | AMP + ATP ⇌ 2 ADP | cytosol | 2.7.4.3 | 997827.4.1241_17.peg | -
adenylate kinase (dTTP) | AMP + dTTP ⇌ ADP + dTDP | cytosol | - | 997827.4.1241_17.peg | -
adenylate kinase (Inorganic triphosphate) | AMP + triphosphate(5-) ⇌ ADP + Diphosphate | cytosol | 2.7.4.3 | HMPREF1122_RS12390 or WP_003427729.1 | -
Adentylate Kinase (GTP) | AMP + GTP ⇌ ADP + GDP | cytosol | 2.7.4.10, 2.7.4.4 | 997827.4.1241_17.peg | -
ADPribose Diphosphatase | ADPribose + Water → AMP + 2 proton + alpha-D-Ribose 5-phosphate | cytosol | 3.6.1.13 | KNZ77_RS05965 or HMPREF1122_RS09055 or HMPREF1122_RS02935 | -
Adenosine Monophosphate Deaminase | AMP + Water + proton → IMP + Ammonium | cytosol | 3.5.4.17, 3.5.4.6 | WP_003426690.1 | -
Adenylosuccinate Synthase | L-aspartate + GTP + IMP → N6-(1,2-Dicarboxyethyl)-AMP + GDP + 2 proton + hydrogenphosphate | cytosol | 6.3.4.4 | 997827.4.2480.peg | -
IMP Dehydrogenase | Water + IMP + Nicotinamide adenine dinucleotide → proton + Nicotinamide adenine dinucleotide - reduced + Xanthosine 5-phosphate | cytosol | 1.1.1.205 | 997827.4.161_19.peg | -
GMP Synthase | ATP + L-glutamine + Water + Xanthosine 5-phosphate → AMP + L-glutamate + GMP + 2 proton + Diphosphate | cytosol | 6.3.5.2 | 997827.4.3485_17.peg | -
Guanylate Kinase (GMP:ATP) | ATP + GMP ⇌ ADP + GDP | cytosol | 2.7.4.8 | (HMPREF1122_RS00060 or WP_003431170.1) or (HMPREF1122_RS00060 or WP_003431170.1) | -
guanylate kinase (GMPdATP) | dATP + GMP ⇌ dADP + GDP | cytosol | 2.7.4.8 | HMPREF1122_RS00060 or WP_003431170.1 | -
adenylate kinase (dATP) | AMP + dATP ⇌ ADP + dADP | cytosol | - | 997827.4.1241_17.peg | -
ATP:AMP Phosphotransferase Ec:2.7.4.11 | ATP + dAMP(2-) ⇌ ADP + dADP | cytosol | 2.7.4.11 | WP_003427729.1 or HMPREF1122_RS12390 | -
5-Nucleotidase (GMP) | GMP + Water → Guanosine + hydrogenphosphate | cytosol | 3.1.3.5 | HMPREF1122_RS00315 | -
Guanosine Aminohydrolase | Guanosine + Water + proton ⇌ Ammonium + xanthosine | cytosol | 3.5.4.15 | HMPREF1122_RS04560 | -
Purine-Nucleoside Phosphorylase (Xanthosine) | hydrogenphosphate + xanthosine ⇌ alpha-D-Ribose 1-phosphate + Xanthine | cytosol | 2.4.2.-, 2.4.2.1 | HMPREF1122_RS09075 or WP_003428372.1 | -
Purine-Nucleoside Phosphorylase (Adenosine) | Adenosine + hydrogenphosphate ⇌ Adenine + alpha-D-Ribose 1-phosphate | cytosol | 2.4.2.1 | HMPREF1122_RS09075 or WP_003428372.1 | -
adenine deaminase | Adenine + Water + proton → Hypoxanthine + Ammonium | cytosol | 3.5.4.2 | WP_003428612.1 or HMPREF1122_RS08170 or HMPREF1122_RS02655 | -
hypoxanthine dehydrogenase | Water + Hypoxanthine + Nicotinamide adenine dinucleotide → proton + Nicotinamide adenine dinucleotide - reduced + Xanthine | cytosol | 1.17.1.4 | (HMPREF1122_RS01600 or HMPREF1122_RS05385) or (HMPREF1122_RS07080 or HMPREF1122_RS07055) or (HMPREF1122_RS01605 or HMPREF1122_RS05385 or HMPREF1122_RS07050) | -
5-Nucleotidase (XMP) | Water + Xanthosine 5-phosphate → hydrogenphosphate + xanthosine | cytosol | 3.1.3.5 | HMPREF1122_RS00315 | -
3, 5-Bisphosphate Nucleotidase | Water + adenosine 3,5-bismonophosphate(4-) → AMP + hydrogenphosphate | cytosol | 3.1.3.7, 3.1.3.97 | - | -
CTP Synthase (NH3) | ATP + Ammonium + UTP → ADP + CTP + 2 proton + hydrogenphosphate | cytosol | 6.3.4.2 | WP_003430281.1 or HMPREF1122_RS02840 | -
adenylate kinase (CTP) | AMP + CTP ⇌ ADP + CDP | cytosol | - | 997827.4.1241_17.peg | -
Cytidylate Kinase (CMP) | ATP + CMP ⇌ ADP + CDP | cytosol | 2.7.4.14, 2.7.4.25 | HMPREF1122_RS02675 or WP_003430323.1 | -
Ribonucleoside-Diphosphate Reductase (CDP) | CDP + Reduced thioredoxin → dCDP + Water + Oxidized thioredoxin | cytosol | 1.17.4.1 | unknown gene and HMPREF1122_RS06950 and HMPREF1122_RS06945 | -
adenylate kinase (dCTP) | AMP + dCTP ⇌ ADP + dCDP | cytosol | - | 997827.4.1241_17.peg | -
Cytidylate Kinase (dCMP) | ATP + dCMP ⇌ ADP + dCDP | cytosol | 2.7.4.13, 2.7.4.14, 2.7.4.25 | HMPREF1122_RS02675 or WP_003430323.1 | -
ribonucleoside-triphosphate reductase (CTP) | CTP + Reduced thioredoxin → dCTP + Water + Oxidized thioredoxin | cytosol | 1.17.4.2 | HMPREF1122_RS04910 | -
ATPcytidine 5-Phosphotransferase | ATP + Cytidine → ADP + CMP + proton | cytosol | 2.7.1.213, 2.7.1.48 | HMPREF1122_RS18215 | -
cytidine kinase (GTP) | Cytidine + GTP → CMP + GDP + proton | cytosol | 2.7.1.213, 2.7.1.48 | HMPREF1122_RS18215 | -
ITPcytidine 5-phosphotransferase | Cytidine + ITP(3-) → CMP + proton + IDP(3-) | cytosol | 2.7.4.14 | WP_003430323.1 or HMPREF1122_RS02675 | -
UTPcytidine 5-phosphotransferase | Cytidine + UTP → CMP + proton + UDP | cytosol | 2.7.1.48 | HMPREF1122_RS18215 | -
Deoxyguanylate Kinase (dGMP:ATP) | ATP + dGMP ⇌ ADP + dGDP | cytosol | 2.7.4.12, 2.7.4.13, 2.7.4.8 | (HMPREF1122_RS00060 or WP_003431170.1) or (WP_003431170.1 or HMPREF1122_RS00060) | -
adenylate kinase (dGTP) | AMP + dGTP ⇌ ADP + dGDP | cytosol | - | 997827.4.1241_17.peg | -
Deoxyuridine Phosphorylase | Deoxyuridine + hydrogenphosphate ⇌ 2-Deoxy-D-ribose 1-phosphate + uracil | cytosol | 2.4.2.1, 2.4.2.2, 2.4.2.3, 2.4.2.4 | HMPREF1122_RS09075 or (HMPREF1122_RS09080 or WP_021387778.1) or WP_003428372.1 | -
ATP:nucleoside-phosphate phosphotransferase | ATP + Nucleoside phosphate ⇌ ADP + Nucleoside diphosphate | cytosol | - | WP_003431170.1 or HMPREF1122_RS00060 | -
5-Nucleotidase (dAMP) | dAMP(2-) + Water → 2-deoxyadenosine + hydrogenphosphate | cytosol | 3.1.3.5, 3.1.3.89 | HMPREF1122_RS00315 | -
Deoxyadenosine Deaminase | 2-deoxyadenosine + Water + proton → Deoxyinosine + Ammonium | cytosol | 3.5.4.4 | WP_003430235.1 or HMPREF1122_RS03030 | -
5-Nucleotidase (AMP) | AMP + Water → Adenosine + hydrogenphosphate | cytosol | 3.1.3.5 | HMPREF1122_RS00315 | -
Adenosine Kinase | Adenosine + ATP → ADP + AMP + proton | cytosol | 2.7.1.20, 2.7.1.74 | HMPREF1122_RS08605 or WP_003428506.1 | -
5-Nucleotidase (dGMP) | dGMP + Water → Deoxyguanosine + hydrogenphosphate | cytosol | 3.1.3.5, 3.1.3.89 | HMPREF1122_RS00315 | -
Ribonucleoside-Diphosphate Reductase (ADP) | ADP + Reduced thioredoxin → dADP + Water + Oxidized thioredoxin | cytosol | 1.17.4.1 | unknown gene and HMPREF1122_RS06945 and HMPREF1122_RS06950 | -
Ribonucleoside-Diphosphate Reductase (GDP) | GDP + Reduced thioredoxin → dGDP + Water + Oxidized thioredoxin | cytosol | 1.17.4.1 | unknown gene and HMPREF1122_RS06945 and HMPREF1122_RS06950 | -
Ribonucleoside-Diphosphate Reductase (UDP) | Reduced thioredoxin + UDP → dUDP + Water + Oxidized thioredoxin | cytosol | 1.17.4.1 | unknown gene and HMPREF1122_RS06950 and HMPREF1122_RS06945 | -
adenylate kinase (dUTP) | AMP + dUTP ⇌ ADP + dUDP | cytosol | - | 997827.4.1241_17.peg | -
ATP:dUMP Phosphotransferase | ATP + dUMP ⇌ ADP + dUDP | cytosol | 3.2.1.18 | HMPREF1122_RS00060 or WP_003431170.1 | -
ribonucleoside-triphosphate reductase (ATP) | ATP + Reduced thioredoxin → dATP + Water + Oxidized thioredoxin | cytosol | 1.17.4.2 | HMPREF1122_RS04910 | -
ribonucleoside-triphosphate reductase (GTP) | GTP + Reduced thioredoxin → dGTP + Water + Oxidized thioredoxin | cytosol | 1.17.4.2 | HMPREF1122_RS04910 | -
ribonucleoside-triphosphate reductase (UTP) | Reduced thioredoxin + UTP → dUTP + Water + Oxidized thioredoxin | cytosol | 1.17.4.2 | HMPREF1122_RS04910 | -
Sulfate Adenylyltransferase | ATP + proton + sulfate → 5-adenylyl sulfate(2-) + Diphosphate | cytosol | 2.7.7.4 | 997827.4.3101_4.peg or 997827.4.3102_11.peg | -
Thymidylate Synthase | dUMP + 5,10-Methylenetetrahydrofolate → 7,8-Dihydrofolate + dTMP | cytosol | 2.1.1.45 | - | -
DTMP Kinase | ATP + dTMP → ADP + dTDP | cytosol | 2.7.4.12, 2.7.4.13, 2.7.4.9 | WP_021388332.1 or HMPREF1122_RS12610 | -
UMP Kinase | ATP + UMP ⇌ ADP + UDP | cytosol | 2.7.4.14, 2.7.4.22, 2.7.4.4 | (HMPREF1122_RS12390 or WP_003427729.1) or (HMPREF1122_RS00060 or WP_003431170.1) | -
Uridine triphosphate:AMP phosphotransferase | AMP + UTP ⇌ ADP + UDP | cytosol | 2.7.4.10 | 997827.4.1241_17.peg | -

Genes: HMPREF1122_RS17655, HMPREF1122_RS03995, WP_003428612.1, HMPREF1122_RS08170, HMPREF1122_RS02655, 997827.4.1241_17.peg, HMPREF1122_RS12390, WP_003427729.1, HMPREF1122_RS08605, WP_003428506.1, KNZ77_RS05965, HMPREF1122_RS09055, HMPREF1122_RS02935, 997827.4.2480.peg, WP_003426690.1, WP_003430281.1, HMPREF1122_RS02840, HMPREF1122_RS18215, WP_003430323.1, HMPREF1122_RS02675, WP_003430235.1, HMPREF1122_RS03030, HMPREF1122_RS00060, WP_003431170.1, WP_021388332.1, HMPREF1122_RS12610, HMPREF1122_RS09075, HMPREF1122_RS09080, WP_021387778.1, WP_003428372.1, 997827.4.3485_17.peg, HMPREF1122_RS01600, HMPREF1122_RS05385, HMPREF1122_RS07080, HMPREF1122_RS07055, HMPREF1122_RS01605, HMPREF1122_RS07050, 997827.4.161_19.peg, HMPREF1122_RS00315, HMPREF1122_RS06945, HMPREF1122_RS06950, HMPREF1122_RS04910, 997827.4.3101_4.peg, 997827.4.3102_11.peg, HMPREF1122_RS04560

Subsystem: Nucleotide interconversion